One subsystem of ecModel (SysBioChalmers/EnzymeConstrained_humanModels), a genome-scale metabolic model of Homo sapiens: 5 reactions and 6 genes.
The model file names no subsystems; reactions are grouped by the subsystem or pathway that their identifiers have in BiGG, VMH, KEGG or MetaCyc, so a group may be only a fragment of its pathway.

- ATP + creatine => pmet_CK in the mitochondria. ATP Creatine Kinase (arm), encoded by CKMT2 or CKMT1A or CKMT1B.
- ATP + creatine => pmet_CKc in the cytosol. ATP Creatine Kinase, Cytosolic (arm), encoded by CKM or CKB.
- 2 ATP [mitochondria] + CO2 [mitochondria] + H2O [mitochondria] + NH4+ [mitochondria] + 0.00534188 prot_P31327 [extracellular] => 2 ADP [mitochondria] + carbamoyl-phosphate [mitochondria] + 3 H+ [mitochondria] + Pi [mitochondria]. Carbon-Dioxide:Ammonia Ligase (ADP-Forming, Carbamate-Phosphorylating)  (No1), encoded by CPS1.
- ADP + creatine-phosphate + H+ => pmet_CK_REV in the mitochondria. ATP Creatine Kinase (reversible) (arm), encoded by CKMT2 or CKMT1A or CKMT1B.
- ADP + creatine-phosphate + H+ => pmet_CKc_REV in the cytosol. ATP Creatine Kinase, Cytosolic (reversible) (arm), encoded by CKM or CKB.

Subsystem: Urea cycle